miBC2022_Adlercreutzia_aquisgranensis_DSM108611-draft (thh32/MiMiC2): serotonin degradation
Organism: an organism or community that the file does not name
25 reactions and 1 gene.

- H2O + NADP + 2,5-Dioxopentanoate <=> 2 H+ + 2-Oxoglutarate + NADPH in the cytosol. 2,5-dioxopentanoate:NADP+ 5-oxidoreductase (EC 1.2.1.3, 1.1.1.70), encoded by NODE_3_length_224018_cov_390.624977_140438_139119.
- H2O + NAD + Acetaldehyde => 2 H+ + NADH + Acetate in the cytosol. Acetaldehyde:NAD+ oxidoreductase (EC 1.2.1.3, 1.1.1.70), encoded by NODE_3_length_224018_cov_390.624977_140438_139119.
- 2 H+ + NADH + beta-Alanine <=> H2O + NAD + 3-Aminopropanal in the cytosol. 3-aminopropanal:NAD+ oxidoreductase (EC 1.2.1.3, 1.1.1.70), encoded by NODE_3_length_224018_cov_390.624977_140438_139119.
- H2O + NAD + D-Glyceraldehyde => 2 H+ + NADH + Glycerate in the cytosol. D-Glyceraldehyde:NAD+ oxidoreductase (EC 1.2.1.3, 1.1.1.70), encoded by NODE_3_length_224018_cov_390.624977_140438_139119.
- H2O + NADP + 4-Aminobutanal => 2 H+ + NADPH + GABA in the cytosol. 4-Aminobutyraldehyde:NAD+ oxidoreductase (EC 1.2.1.3, 1.1.1.70), encoded by NODE_3_length_224018_cov_390.624977_140438_139119.
- H2O + NAD + 4-Aminobutanal => 2 H+ + NADH + GABA in the cytosol. 4-aminobutanal:NAD+ 1-oxidoreductase (EC 1.2.1.3, 1.1.1.70), encoded by NODE_3_length_224018_cov_390.624977_140438_139119.
- H2O + NAD + Indoleacetaldehyde <=> 2 H+ + NADH + Indoleacetate in the cytosol. Indole-3-acetaldehyde:NAD+ oxidoreductase (EC 1.2.1.3, 1.1.1.70), encoded by NODE_3_length_224018_cov_390.624977_140438_139119.
- H2O + NAD + 2-Propyn-1-al <=> 2 H+ + NADH + Propynoate in the cytosol. 2-Propyn-1-al:NAD+ oxidoreductase (EC 1.2.1.3, 1.1.1.70), encoded by NODE_3_length_224018_cov_390.624977_140438_139119.
- 2 H2O + NAD + Glucurone => 3 H+ + NADH + D-Glucarate in the cytosol. D-Glucuronolactone:NAD+ oxidoreductase (EC 1.2.1.3, 1.1.1.70), encoded by NODE_3_length_224018_cov_390.624977_140438_139119.
- H2O + NAD + 4-Trimethylammoniobutanal <=> 2 H+ + NADH + gamma-butyrobetaine in the cytosol. 4-Trimethylammoniobutanal:NAD+ 1-oxidoreductase (EC 1.2.1.3, 1.1.1.70), encoded by NODE_3_length_224018_cov_390.624977_140438_139119.
- H2O + NAD + Protocatechuatealdehyde <=> 2 H+ + NADH + Homoprotocatechuate in the cytosol. 3,4-Dihydroxyphenylacetaldehyde:NAD+ oxidoreductase (EC 1.2.1.3, 1.1.1.70), encoded by NODE_3_length_224018_cov_390.624977_140438_139119.
- H2O + NAD + 3-Oxo-2-methylpropanoate <=> 2 H+ + NADH + Methylmalonate in the cytosol. (S)-Methylmalonate semialdehyde:NAD+ oxidoreductase (EC 1.2.1.3, 1.1.1.70), encoded by NODE_3_length_224018_cov_390.624977_140438_139119.
- H2O + NAD + Imidazole acetaldehyde <=> 2 H+ + NADH + 4-Imidazoleacetate in the cytosol. Imidazole acetaldehyde:NAD+ oxidoreductase (EC 1.2.1.3, 1.1.1.70), encoded by NODE_3_length_224018_cov_390.624977_140438_139119.
- H2O + NAD + 3alpha,7alpha-Dihydroxy-5beta-cholestan-26-al <=> 2 H+ + NADH + 3alpha,7alpha-Dihydroxy-5beta-cholestanate in the cytosol. 3alpha,7alpha-Dihydroxy-5beta-cholestan-26-al:NAD+ oxidoreductase (EC 1.2.1.3, 1.1.1.70), encoded by NODE_3_length_224018_cov_390.624977_140438_139119.
- H2O + NAD + 3,4-Dihydroxymandelaldehyde <=> 2 H+ + NADH + Dihydroxymandelic acid in the cytosol. 3,4-Dihydroxymandelaldehyde:NAD+ oxidoreductase (EC 1.2.1.3, 1.1.1.70), encoded by NODE_3_length_224018_cov_390.624977_140438_139119.
- H2O + NAD + 3-Methoxy-4-hydroxyphenylglycolaldehyde <=> 2 H+ + NADH + Vanillylmandelic acid in the cytosol. 3-Methoxy-4-hydroxyphenylglycolaldehyde:NAD+ oxidoreductase (EC 1.2.1.3, 1.1.1.70), encoded by NODE_3_length_224018_cov_390.624977_140438_139119.
- H2O + NAD + 5-Hydroxyindoleacetaldehyde <=> 2 H+ + NADH + 5-Hydroxyindoleacetate in the cytosol. 5-Hydroxyindoleacetaldehyde:NAD+ oxidoreductase (EC 1.2.1.3, 1.1.1.70), encoded by NODE_3_length_224018_cov_390.624977_140438_139119.
- H2O + NAD + N4-Acetylaminobutanal <=> 2 H+ + NADH + 4-Acetamidobutanoate in the cytosol. N4-Acetylaminobutanal:NAD+ oxidoreductase (EC 1.2.1.3, 1.1.1.70), encoded by NODE_3_length_224018_cov_390.624977_140438_139119.
- H2O + NAD + 2-Chloroethanal <=> 2 H+ + NADH + Chloroacetic acid in the cytosol. Chloroacetaldehyde:NAD+ oxidoreductase (EC 1.2.1.3, 1.1.1.70), encoded by NODE_3_length_224018_cov_390.624977_140438_139119.
- H2O + NAD + Perillaldehyde <=> 2 H+ + NADH + Perillic acid in the cytosol. Aldehyde:NAD+ oxidoreductase (EC 1.2.1.3, 1.1.1.70), encoded by NODE_3_length_224018_cov_390.624977_140438_139119.
- H2O + NAD + octanal <=> 2 H+ + NADH + octanoate in the cytosol. 1-octanal dehydrogenase (NAD+) (EC 1.2.1.3, 1.1.1.70), encoded by NODE_3_length_224018_cov_390.624977_140438_139119.
- H2O + NAD + 1-Octanal <=> 2 H+ + NADH + octanoate in the cytosol. fatty aldehyde dehydrogenase (EC 1.2.1.3, 1.1.1.70), encoded by NODE_3_length_224018_cov_390.624977_140438_139119.
- H2O + NADP + Acetaldehyde => 2 H+ + NADPH + Acetate in the cytosol. aldehyde dehydrogenase, putative / antiquitin, putative (EC 1.2.1.3, 1.1.1.70), encoded by NODE_3_length_224018_cov_390.624977_140438_139119.
- H2O + NAD + 3-Butyn-1-al <=> 2 H+ + NADH + 3-Butynoate in the cytosol. 3-Butyn-1-al:NAD+ oxidoreductase (EC 1.2.1.3, 1.1.1.70), encoded by NODE_3_length_224018_cov_390.624977_140438_139119.
- H2O + NAD + 2-Oxopropanal => Pyruvate + 2 H+ + NADH in the cytosol. ALDEHYDE DEHYDROGENASE (EC 1.2.1.3, 1.1.1.70), encoded by NODE_3_length_224018_cov_390.624977_140438_139119.